Fatty acid metabolism - Caballeronia sp. NK8
KEGG pathway cabk01212
Organism: Caballeronia sp. NK8 (Prokaryotes > Bacteria > Betaproteobacteria > Caballeronia)
Genes are placed on KEGG's reference pathway by orthology. The organism may not use every step.
Class: Pathway map

Fatty acid biosynthesis, elongation (module M00083, complete in this genome)
1. Acetyl-[acyl-carrier protein] + Malonyl-[acyl-carrier protein] => Acetoacetyl-[acp]. Acetyl-[acyl-carrier protein] + Malonyl-[acyl-carrier protein] <=> Acetoacetyl-[acp] + CO2 + Acyl-carrier protein (R04355, EC 2.3.1.179, 2.3.1.41). Catalysed by 3-oxoacyl-[acyl-carrier-protein] synthase I: NK8_56430; 3-oxoacyl-[acyl-carrier-protein] synthase II: fabF (NK8_19930).
2. Acetoacetyl-[acp] => (3R)-3-Hydroxybutanoyl-[acyl-carrier protein]. (3R)-3-Hydroxybutanoyl-[acyl-carrier protein] + NADP+ <=> Acetoacetyl-[acp] + NADPH + H+ (R04533, EC 1.1.1.100). Catalysed by 3-oxoacyl-[acyl-carrier protein] reductase: NK8_09120, NK8_16700, fabG (NK8_19950), NK8_21160, NK8_36180, NK8_37280, NK8_40130, NK8_44140, fabG (NK8_45420), NK8_45870, NK8_48780, NK8_51190, NK8_52140, fabG (NK8_56520), NK8_57460, NK8_64070, NK8_69420, NK8_77160, NK8_79420.
3. (3R)-3-Hydroxybutanoyl-[acyl-carrier protein] => But-2-enoyl-[acyl-carrier protein]. (3R)-3-Hydroxybutanoyl-[acyl-carrier protein] <=> But-2-enoyl-[acyl-carrier protein] + H2O (R04428, EC 4.2.1.59). Catalysed by 3-hydroxyacyl-[acyl-carrier-protein] dehydratase: fabZ (NK8_11550).
4. But-2-enoyl-[acyl-carrier protein] => Butyryl-[acp]. Butyryl-[acp] + NAD+ <=> But-2-enoyl-[acyl-carrier protein] + NADH + H+ (R04429, EC 1.3.1.9). Catalysed by enoyl-[acyl-carrier protein] reductase I: fabI (NK8_17850), fabI (NK8_54470). Alternatively: Butyryl-[acp] + NADP+ <=> But-2-enoyl-[acyl-carrier protein] + NADPH + H+ (R04430, EC 1.3.1.10). Catalysed by enoyl-[acyl-carrier protein] reductase I: fabI.
5. Butyryl-[acp] + Malonyl-[acyl-carrier protein] => 3-Oxohexanoyl-[acp]. Butyryl-[acp] + Malonyl-[acyl-carrier protein] <=> 3-Oxohexanoyl-[acp] + CO2 + Acyl-carrier protein (R04952, EC 2.3.1.179, 2.3.1.41). Catalysed by 3-oxoacyl-[acyl-carrier-protein] synthase I: NK8_56430; 3-oxoacyl-[acyl-carrier-protein] synthase II: fabF.
6. 3-Oxohexanoyl-[acp] => (3R)-3-Hydroxyhexanoyl-[acyl-carrier protein]. (3R)-3-Hydroxyhexanoyl-[acyl-carrier protein] + NADP+ <=> 3-Oxohexanoyl-[acp] + NADPH + H+ (R04953, EC 1.1.1.100). Catalysed by 3-oxoacyl-[acyl-carrier protein] reductase: NK8_09120, NK8_16700, fabG, NK8_21160, NK8_36180, NK8_37280, NK8_40130, NK8_44140, NK8_45870, NK8_48780, NK8_51190, NK8_52140, NK8_57460, NK8_64070, NK8_69420, NK8_77160, NK8_79420.
7. (3R)-3-Hydroxyhexanoyl-[acyl-carrier protein] => trans-Hex-2-enoyl-[acp]. (3R)-3-Hydroxyhexanoyl-[acyl-carrier protein] <=> trans-Hex-2-enoyl-[acp] + H2O (R04954, EC 4.2.1.59). Catalysed by 3-hydroxyacyl-[acyl-carrier-protein] dehydratase: fabZ.
8. trans-Hex-2-enoyl-[acp] => Hexanoyl-[acp]. Hexanoyl-[acp] + NAD+ <=> trans-Hex-2-enoyl-[acp] + NADH + H+ (R04955, EC 1.3.1.9). Catalysed by enoyl-[acyl-carrier protein] reductase I: fabI. Alternatively: Hexanoyl-[acp] + NADP+ <=> trans-Hex-2-enoyl-[acp] + NADPH + H+ (R04956, EC 1.3.1.10). Catalysed by enoyl-[acyl-carrier protein] reductase I: fabI.
9. Hexanoyl-[acp] + Malonyl-[acyl-carrier protein] => 3-Oxooctanoyl-[acp]. Hexanoyl-[acp] + Malonyl-[acyl-carrier protein] <=> 3-Oxooctanoyl-[acp] + CO2 + Acyl-carrier protein (R04957, EC 2.3.1.179, 2.3.1.41). Catalysed by 3-oxoacyl-[acyl-carrier-protein] synthase I: NK8_56430; 3-oxoacyl-[acyl-carrier-protein] synthase II: fabF.
10. 3-Oxooctanoyl-[acp] => (3R)-3-Hydroxyoctanoyl-[acyl-carrier protein]. (3R)-3-Hydroxyoctanoyl-[acyl-carrier protein] + NADP+ <=> 3-Oxooctanoyl-[acp] + NADPH + H+ (R04536, EC 1.1.1.100). Catalysed by 3-oxoacyl-[acyl-carrier protein] reductase: NK8_09120, NK8_16700, fabG, NK8_21160, NK8_36180, NK8_37280, NK8_40130, NK8_44140, NK8_45870, NK8_48780, NK8_51190, NK8_52140, NK8_57460, NK8_64070, NK8_69420, NK8_77160, NK8_79420.
11. (3R)-3-Hydroxyoctanoyl-[acyl-carrier protein] => trans-Oct-2-enoyl-[acp]. (3R)-3-Hydroxyoctanoyl-[acyl-carrier protein] <=> trans-Oct-2-enoyl-[acp] + H2O (R04537, EC 4.2.1.59). Catalysed by 3-hydroxyacyl-[acyl-carrier-protein] dehydratase: fabZ.
12. trans-Oct-2-enoyl-[acp] => Octanoyl-[acp]. Octanoyl-[acp] + NAD+ <=> trans-Oct-2-enoyl-[acp] + NADH + H+ (R04958, EC 1.3.1.9). Catalysed by enoyl-[acyl-carrier protein] reductase I: fabI. Alternatively: Octanoyl-[acp] + NADP+ <=> trans-Oct-2-enoyl-[acp] + NADPH + H+ (R04959, EC 1.3.1.10). Catalysed by enoyl-[acyl-carrier protein] reductase I: fabI.
13. Octanoyl-[acp] + Malonyl-[acyl-carrier protein] => 3-Oxodecanoyl-[acp]. Octanoyl-[acp] + Malonyl-[acyl-carrier protein] <=> 3-Oxodecanoyl-[acp] + CO2 + Acyl-carrier protein (R04960, EC 2.3.1.179, 2.3.1.41). Catalysed by 3-oxoacyl-[acyl-carrier-protein] synthase I: NK8_56430; 3-oxoacyl-[acyl-carrier-protein] synthase II: fabF.
14. 3-Oxodecanoyl-[acp] => (3R)-3-Hydroxydecanoyl-[acyl-carrier protein]. (3R)-3-Hydroxydecanoyl-[acyl-carrier protein] + NADP+ <=> 3-Oxodecanoyl-[acp] + NADPH (R04534, EC 1.1.1.100). Catalysed by 3-oxoacyl-[acyl-carrier protein] reductase: NK8_09120, NK8_16700, fabG, NK8_21160, NK8_36180, NK8_37280, NK8_40130, NK8_44140, NK8_45870, NK8_48780, NK8_51190, NK8_52140, NK8_57460, NK8_64070, NK8_69420, NK8_77160, NK8_79420.
15. (3R)-3-Hydroxydecanoyl-[acyl-carrier protein] => trans-Dec-2-enoyl-[acp]. (3R)-3-Hydroxydecanoyl-[acyl-carrier protein] <=> trans-Dec-2-enoyl-[acp] + H2O (R04535, EC 4.2.1.59). Catalysed by 3-hydroxyacyl-[acyl-carrier-protein] dehydratase: fabZ.
16. trans-Dec-2-enoyl-[acp] => Decanoyl-[acp]. Decanoyl-[acp] + NAD+ <=> trans-Dec-2-enoyl-[acp] + NADH + H+ (R04961, EC 1.3.1.9). Catalysed by enoyl-[acyl-carrier protein] reductase I: fabI. Alternatively: Decanoyl-[acp] + NADP+ <=> trans-Dec-2-enoyl-[acp] + NADPH + H+ (R04962, EC 1.3.1.10). Catalysed by enoyl-[acyl-carrier protein] reductase I: fabI.
17. Decanoyl-[acp] + Malonyl-[acyl-carrier protein] => 3-Oxododecanoyl-[acp]. Decanoyl-[acp] + Malonyl-[acyl-carrier protein] <=> 3-Oxododecanoyl-[acp] + CO2 + Acyl-carrier protein (R04963, EC 2.3.1.179, 2.3.1.41). Catalysed by 3-oxoacyl-[acyl-carrier-protein] synthase I: NK8_56430; 3-oxoacyl-[acyl-carrier-protein] synthase II: fabF.
18. 3-Oxododecanoyl-[acp] => (3R)-3-Hydroxydodecanoyl-[acyl-carrier protein]. (3R)-3-Hydroxydodecanoyl-[acyl-carrier protein] + NADP+ <=> 3-Oxododecanoyl-[acp] + NADPH + H+ (R04964, EC 1.1.1.100). Catalysed by 3-oxoacyl-[acyl-carrier protein] reductase: NK8_09120, NK8_16700, fabG, NK8_21160, NK8_36180, NK8_37280, NK8_40130, NK8_44140, NK8_45870, NK8_48780, NK8_51190, NK8_52140, NK8_57460, NK8_64070, NK8_69420, NK8_77160, NK8_79420.
19. (3R)-3-Hydroxydodecanoyl-[acyl-carrier protein] => trans-Dodec-2-enoyl-[acp]. (3R)-3-Hydroxydodecanoyl-[acyl-carrier protein] <=> trans-Dodec-2-enoyl-[acp] + H2O (R04965, EC 4.2.1.59). Catalysed by 3-hydroxyacyl-[acyl-carrier-protein] dehydratase: fabZ.
20. trans-Dodec-2-enoyl-[acp] => Dodecanoyl-[acyl-carrier protein]. Dodecanoyl-[acyl-carrier protein] + NAD+ <=> trans-Dodec-2-enoyl-[acp] + NADH + H+ (R04724, EC 1.3.1.9). Catalysed by enoyl-[acyl-carrier protein] reductase I: fabI. Alternatively: Dodecanoyl-[acyl-carrier protein] + NADP+ <=> trans-Dodec-2-enoyl-[acp] + NADPH + H+ (R04725, EC 1.3.1.10). Catalysed by enoyl-[acyl-carrier protein] reductase I: fabI.
21. Dodecanoyl-[acyl-carrier protein] + Malonyl-[acyl-carrier protein] => 3-Oxotetradecanoyl-[acp]. Dodecanoyl-[acyl-carrier protein] + Malonyl-[acyl-carrier protein] <=> 3-Oxotetradecanoyl-[acp] + CO2 + Acyl-carrier protein (R04726, EC 2.3.1.179, 2.3.1.41). Catalysed by 3-oxoacyl-[acyl-carrier-protein] synthase I: NK8_56430; 3-oxoacyl-[acyl-carrier-protein] synthase II: fabF.
22. 3-Oxotetradecanoyl-[acp] => (3R)-3-Hydroxytetradecanoyl-[acyl-carrier protein]. (3R)-3-Hydroxytetradecanoyl-[acyl-carrier protein] + NADP+ <=> 3-Oxotetradecanoyl-[acp] + NADPH + H+ (R04566, EC 1.1.1.100). Catalysed by 3-oxoacyl-[acyl-carrier protein] reductase: NK8_09120, NK8_16700, fabG, NK8_21160, NK8_36180, NK8_37280, NK8_40130, NK8_44140, NK8_45870, NK8_48780, NK8_51190, NK8_52140, NK8_57460, NK8_64070, NK8_69420, NK8_77160, NK8_79420.
23. (3R)-3-Hydroxytetradecanoyl-[acyl-carrier protein] => trans-Tetradec-2-enoyl-[acp]. (3R)-3-Hydroxytetradecanoyl-[acyl-carrier protein] <=> trans-Tetradec-2-enoyl-[acp] + H2O (R04568, EC 4.2.1.59). Catalysed by 3-hydroxyacyl-[acyl-carrier-protein] dehydratase: fabZ.
24. trans-Tetradec-2-enoyl-[acp] => Tetradecanoyl-[acp]. Tetradecanoyl-[acp] + NAD+ <=> trans-Tetradec-2-enoyl-[acp] + NADH + H+ (R04966, EC 1.3.1.9). Catalysed by enoyl-[acyl-carrier protein] reductase I: fabI. Alternatively: Tetradecanoyl-[acp] + NADP+ <=> trans-Tetradec-2-enoyl-[acp] + NADPH + H+ (R04967, EC 1.3.1.10). Catalysed by enoyl-[acyl-carrier protein] reductase I: fabI.
25. Tetradecanoyl-[acp] + Malonyl-[acyl-carrier protein] => 3-Oxohexadecanoyl-[acp]. Tetradecanoyl-[acp] + Malonyl-[acyl-carrier protein] <=> 3-Oxohexadecanoyl-[acp] + CO2 + Acyl-carrier protein (R04968, EC 2.3.1.179, 2.3.1.41). Catalysed by 3-oxoacyl-[acyl-carrier-protein] synthase I: NK8_56430; 3-oxoacyl-[acyl-carrier-protein] synthase II: fabF.
26. 3-Oxohexadecanoyl-[acp] => (3R)-3-Hydroxypalmitoyl-[acyl-carrier protein]. (3R)-3-Hydroxypalmitoyl-[acyl-carrier protein] + NADP+ <=> 3-Oxohexadecanoyl-[acp] + NADPH + H+ (R04543, EC 1.1.1.100). Catalysed by 3-oxoacyl-[acyl-carrier protein] reductase: NK8_09120, NK8_16700, fabG, NK8_21160, NK8_36180, NK8_37280, NK8_40130, NK8_44140, NK8_45870, NK8_48780, NK8_51190, NK8_52140, NK8_57460, NK8_64070, NK8_69420, NK8_77160, NK8_79420.
27. (3R)-3-Hydroxypalmitoyl-[acyl-carrier protein] => trans-Hexadec-2-enoyl-[acp]. (3R)-3-Hydroxypalmitoyl-[acyl-carrier protein] <=> trans-Hexadec-2-enoyl-[acp] + H2O (R04544, EC 4.2.1.59). Catalysed by 3-hydroxyacyl-[acyl-carrier-protein] dehydratase: fabZ.
28. trans-Hexadec-2-enoyl-[acp] => Hexadecanoyl-[acp]. Hexadecanoyl-[acp] + NAD+ <=> trans-Hexadec-2-enoyl-[acp] + NADH + H+ (R04969, EC 1.3.1.9). Catalysed by enoyl-[acyl-carrier protein] reductase I: fabI. Alternatively: Hexadecanoyl-[acp] + NADP+ <=> trans-Hexadec-2-enoyl-[acp] + NADPH + H+ (R04970, EC 1.3.1.10). Catalysed by enoyl-[acyl-carrier protein] reductase I: fabI.

beta-Oxidation (module M00087, complete in this genome)
1. Palmitoyl-CoA => trans-Hexadec-2-enoyl-CoA. Palmitoyl-CoA + FAD <=> trans-Hexadec-2-enoyl-CoA + FADH2 (R01279, EC 1.3.8.7, 1.3.99.-). Catalysed by acyl-CoA dehydrogenase: NK8_17500, NK8_33330, NK8_52180, NK8_55810, NK8_68300, NK8_68460, NK8_69080, NK8_83750, NK8_84670; acyl-CoA dehydrogenase: NK8_16690.
2. trans-Hexadec-2-enoyl-CoA <=> (S)-3-Hydroxyhexadecanoyl-CoA. (S)-3-Hydroxyhexadecanoyl-CoA <=> trans-Hexadec-2-enoyl-CoA + H2O (R04738, EC 4.2.1.17). Catalysed by enoyl-CoA hydratase: NK8_24320, NK8_70020, NK8_73310.
3. (S)-3-Hydroxyhexadecanoyl-CoA <=> 3-Oxopalmitoyl-CoA. (S)-3-Hydroxyhexadecanoyl-CoA + NAD+ <=> 3-Oxopalmitoyl-CoA + NADH + H+ (R04737, EC 1.1.1.35). Catalysed by 3-hydroxyacyl-CoA dehydrogenase: NK8_02980, NK8_14130, NK8_64200, NK8_78220.
4. 3-Oxopalmitoyl-CoA <=> Tetradecanoyl-CoA + Acetyl-CoA. Tetradecanoyl-CoA + Acetyl-CoA <=> CoA + 3-Oxopalmitoyl-CoA (R03991, EC 2.3.1.16). Catalysed by acetyl-CoA acyltransferase: NK8_14150, NK8_02990.
5. Tetradecanoyl-CoA => trans-Tetradec-2-enoyl-CoA. Tetradecanoyl-CoA + FAD <=> trans-Tetradec-2-enoyl-CoA + FADH2 (R03990, EC 1.3.8.7, 1.3.99.-). Catalysed by acyl-CoA dehydrogenase: NK8_17500, NK8_33330, NK8_52180, NK8_55810, NK8_68300, NK8_68460, NK8_69080, NK8_83750, NK8_84670; acyl-CoA dehydrogenase: NK8_16690.
6. trans-Tetradec-2-enoyl-CoA <=> (S)-3-Hydroxytetradecanoyl-CoA. (S)-3-Hydroxytetradecanoyl-CoA <=> trans-Tetradec-2-enoyl-CoA + H2O (R04740, EC 4.2.1.17). Catalysed by enoyl-CoA hydratase: NK8_24320, NK8_70020, NK8_73310.
7. (S)-3-Hydroxytetradecanoyl-CoA <=> 3-Oxotetradecanoyl-CoA. (S)-3-Hydroxytetradecanoyl-CoA + NAD+ <=> 3-Oxotetradecanoyl-CoA + NADH (R04739, EC 1.1.1.35). Catalysed by 3-hydroxyacyl-CoA dehydrogenase: NK8_02980, NK8_14130, NK8_64200, NK8_78220.
8. 3-Oxotetradecanoyl-CoA <=> Lauroyl-CoA + Acetyl-CoA. Lauroyl-CoA + Acetyl-CoA <=> CoA + 3-Oxotetradecanoyl-CoA (R03858, EC 2.3.1.16). Catalysed by acetyl-CoA acyltransferase: NK8_14150, NK8_02990.
9. Lauroyl-CoA => 2-trans-Dodecenoyl-CoA. Lauroyl-CoA + FAD <=> 2-trans-Dodecenoyl-CoA + FADH2 (R03857, EC 1.3.8.7, 1.3.99.-). Catalysed by acyl-CoA dehydrogenase: NK8_17500, NK8_33330, NK8_52180, NK8_55810, NK8_68300, NK8_68460, NK8_69080, NK8_83750, NK8_84670; acyl-CoA dehydrogenase: NK8_16690.
10. 2-trans-Dodecenoyl-CoA <=> (S)-3-Hydroxydodecanoyl-CoA. (S)-3-Hydroxydodecanoyl-CoA <=> 2-trans-Dodecenoyl-CoA + H2O (R04170, EC 4.2.1.17). Catalysed by enoyl-CoA hydratase: NK8_24320, NK8_70020, NK8_73310.
11. (S)-3-Hydroxydodecanoyl-CoA <=> 3-Oxododecanoyl-CoA. (S)-3-Hydroxydodecanoyl-CoA + NAD+ <=> 3-Oxododecanoyl-CoA + NADH + H+ (R04741, EC 1.1.1.35). Catalysed by 3-hydroxyacyl-CoA dehydrogenase: NK8_02980, NK8_14130, NK8_64200, NK8_78220.
12. 3-Oxododecanoyl-CoA <=> Decanoyl-CoA + Acetyl-CoA. Decanoyl-CoA + Acetyl-CoA <=> CoA + 3-Oxododecanoyl-CoA (R04742, EC 2.3.1.16). Catalysed by acetyl-CoA acyltransferase: NK8_14150, NK8_02990.
13. Decanoyl-CoA => trans-Dec-2-enoyl-CoA. Decanoyl-CoA + FAD <=> trans-Dec-2-enoyl-CoA + FADH2 (R04754, EC 1.3.8.7, 1.3.99.-). Catalysed by acyl-CoA dehydrogenase: NK8_17500, NK8_33330, NK8_52180, NK8_55810, NK8_68300, NK8_68460, NK8_69080, NK8_83750, NK8_84670; acyl-CoA dehydrogenase: NK8_16690.
14. trans-Dec-2-enoyl-CoA <=> (S)-Hydroxydecanoyl-CoA. (S)-Hydroxydecanoyl-CoA <=> trans-Dec-2-enoyl-CoA + H2O (R04744, EC 4.2.1.17). Catalysed by enoyl-CoA hydratase: NK8_24320, NK8_70020, NK8_73310.
15. (S)-Hydroxydecanoyl-CoA <=> 3-Oxodecanoyl-CoA. (S)-Hydroxydecanoyl-CoA + NAD+ <=> 3-Oxodecanoyl-CoA + NADH + H+ (R04743, EC 1.1.1.35). Catalysed by 3-hydroxyacyl-CoA dehydrogenase: NK8_02980, NK8_14130, NK8_64200, NK8_78220.
16. 3-Oxodecanoyl-CoA <=> Octanoyl-CoA + Acetyl-CoA. Octanoyl-CoA + Acetyl-CoA <=> CoA + 3-Oxodecanoyl-CoA (R03778, EC 2.3.1.16). Catalysed by acetyl-CoA acyltransferase: NK8_14150, NK8_02990.
17. Octanoyl-CoA => trans-Oct-2-enoyl-CoA. Octanoyl-CoA + FAD <=> trans-Oct-2-enoyl-CoA + FADH2 (R03777, EC 1.3.8.7, 1.3.99.-). Catalysed by acyl-CoA dehydrogenase: NK8_17500, NK8_33330, NK8_52180, NK8_55810, NK8_68300, NK8_68460, NK8_69080, NK8_83750, NK8_84670; acyl-CoA dehydrogenase: NK8_16690.
18. trans-Oct-2-enoyl-CoA <=> (S)-3-Hydroxyoctanoyl-CoA. (S)-3-Hydroxyoctanoyl-CoA <=> trans-Oct-2-enoyl-CoA + H2O (R04746, EC 4.2.1.17). Catalysed by enoyl-CoA hydratase: NK8_24320, NK8_70020, NK8_73310.
19. (S)-3-Hydroxyoctanoyl-CoA <=> 3-Oxooctanoyl-CoA. (S)-3-Hydroxyoctanoyl-CoA + NAD+ <=> 3-Oxooctanoyl-CoA + NADH + H+ (R04745, EC 1.1.1.35). Catalysed by 3-hydroxyacyl-CoA dehydrogenase: NK8_02980, NK8_14130, NK8_64200, NK8_78220.
20. 3-Oxooctanoyl-CoA <=> Hexanoyl-CoA + Acetyl-CoA. Hexanoyl-CoA + Acetyl-CoA <=> CoA + 3-Oxooctanoyl-CoA (R04747, EC 2.3.1.16). Catalysed by acetyl-CoA acyltransferase: NK8_14150, NK8_02990.
21. Hexanoyl-CoA => trans-Hex-2-enoyl-CoA. Hexanoyl-CoA + FAD <=> trans-Hex-2-enoyl-CoA + FADH2 (R04751, EC 1.3.8.7, 1.3.99.-). Catalysed by acyl-CoA dehydrogenase: NK8_17500, NK8_33330, NK8_52180, NK8_55810, NK8_68300, NK8_68460, NK8_69080, NK8_83750, NK8_84670; acyl-CoA dehydrogenase: NK8_16690.
22. trans-Hex-2-enoyl-CoA <=> (S)-Hydroxyhexanoyl-CoA. (S)-Hydroxyhexanoyl-CoA <=> trans-Hex-2-enoyl-CoA + H2O (R04749, EC 4.2.1.17). Catalysed by enoyl-CoA hydratase: NK8_24320, NK8_70020, NK8_73310.
23. (S)-Hydroxyhexanoyl-CoA <=> 3-Oxohexanoyl-CoA. (S)-Hydroxyhexanoyl-CoA + NAD+ <=> 3-Oxohexanoyl-CoA + NADH + H+ (R04748, EC 1.1.1.35). Catalysed by 3-hydroxyacyl-CoA dehydrogenase: NK8_02980, NK8_14130, NK8_64200, NK8_78220.
24. 3-Oxohexanoyl-CoA <=> Butanoyl-CoA + Acetyl-CoA. Acetyl-CoA + Butanoyl-CoA <=> CoA + 3-Oxohexanoyl-CoA (R01177, EC 2.3.1.16, 2.3.1.9). Catalysed by acetyl-CoA C-acetyltransferase: NK8_00910, NK8_14150, NK8_15770, NK8_15870, NK8_16720, NK8_30000, NK8_44550, NK8_64020, NK8_65630, NK8_69010, NK8_84570; acetyl-CoA acyltransferase: NK8_14150, NK8_02990.
25. Butanoyl-CoA <=> Crotonoyl-CoA. Butanoyl-CoA + FAD <=> FADH2 + Crotonoyl-CoA (R01175, EC 1.3.8.7, 1.3.99.-). Catalysed by acyl-CoA dehydrogenase: NK8_17500, NK8_33330, NK8_52180, NK8_55810, NK8_68300, NK8_68460, NK8_69080, NK8_83750, NK8_84670; acyl-CoA dehydrogenase: NK8_16690.
26. Crotonoyl-CoA <=> (S)-3-Hydroxybutanoyl-CoA. (S)-3-Hydroxybutanoyl-CoA <=> Crotonoyl-CoA + H2O (R03026, EC 4.2.1.17). Catalysed by enoyl-CoA hydratase: NK8_24320, NK8_70020, NK8_73310.
27. (S)-3-Hydroxybutanoyl-CoA <=> Acetoacetyl-CoA. (S)-3-Hydroxybutanoyl-CoA + NAD+ <=> Acetoacetyl-CoA + NADH + H+ (R01975, EC 1.1.1.35). Catalysed by 3-hydroxyacyl-CoA dehydrogenase: NK8_02980, NK8_14130, NK8_64200, NK8_78220.
28. Acetoacetyl-CoA <=> Acetyl-CoA. 2 Acetyl-CoA <=> CoA + Acetoacetyl-CoA (R00238, EC 2.3.1.16, 2.3.1.9). Catalysed by acetyl-CoA C-acetyltransferase: NK8_00910, NK8_14150, NK8_15770, NK8_15870, NK8_16720, NK8_30000, NK8_44550, NK8_64020, NK8_65630, NK8_69010, NK8_84570; acetyl-CoA acyltransferase: NK8_14150, NK8_02990.

Fatty acid biosynthesis, initiation (module M00082, complete in this genome)
1. Acetyl-CoA => Malonyl-CoA. ATP + Acetyl-CoA + HCO3- <=> ADP + Orthophosphate + Malonyl-CoA (R00742, EC 6.4.1.2). Catalysed by acetyl-CoA carboxylase, biotin carboxylase subunit: accC (NK8_23670), accC (NK8_68550), accC (NK8_84090); acetyl-CoA carboxylase carboxyl transferase subunit alpha: NK8_18020; acetyl-CoA carboxylase carboxyl transferase subunit beta: NK8_30610; acetyl-CoA carboxylase biotin carboxyl carrier protein: NK8_23660, accB (NK8_68560), accB (NK8_84100).
2. Malonyl-CoA => Malonyl-[acyl-carrier protein]. Malonyl-CoA + Acyl-carrier protein <=> CoA + Malonyl-[acyl-carrier protein] (R01626, EC 2.3.1.39). Catalysed by [acyl-carrier-protein] S-malonyltransferase: fabD (NK8_19960).
3. From the substrate of step 1: Acetyl-CoA => Acetyl-[acyl-carrier protein]. Reaction R01624. No gene is listed for this step.
4. Acetyl-[acyl-carrier protein] + Malonyl-[acyl-carrier protein] => Acetoacetyl-[acp]. Reaction R04355 (NK8_56430, fabF), as in step 1 of module M00083.
Alternative to steps 3-4: Acetyl-CoA + Malonyl-[acyl-carrier protein] => Acetoacetyl-[acp]. Acetyl-CoA + Malonyl-[acyl-carrier protein] <=> Acetoacetyl-[acp] + CoA + CO2 (R10707, EC 2.3.1.180). Catalysed by 3-oxoacyl-[acyl-carrier-protein] synthase III: NK8_19970.

Further reactions
Hexadecanoic acid => Palmitoyl-CoA. ATP + Hexadecanoic acid + CoA <=> AMP + Palmitoyl-CoA + Diphosphate (R01280, EC 6.2.1.3). Catalysed by long-chain-fatty-acid---CoA ligase: NK8_16730, NK8_24240, NK8_46280.
Hexadecanoyl-[acp] => 3-Oxostearoyl-[acp]. Hexadecanoyl-[acp] + Malonyl-[acyl-carrier protein] <=> 3-Oxostearoyl-[acp] + Acyl-carrier protein + CO2 (R07762, EC 2.3.1.179, 2.3.1.41). Catalysed by 3-oxoacyl-[acyl-carrier-protein] synthase I: NK8_56430; 3-oxoacyl-[acyl-carrier-protein] synthase II: fabF.
3-Oxostearoyl-[acp] => (3R)-3-Hydroxyoctadecanoyl-[acyl-carrier protein]. 3-Oxostearoyl-[acp] + NADPH + H+ <=> (3R)-3-Hydroxyoctadecanoyl-[acyl-carrier protein] + NADP+ (R07763, EC 1.1.1.100). Catalysed by 3-oxoacyl-[acyl-carrier protein] reductase: NK8_09120, NK8_16700, fabG, NK8_21160, NK8_36180, NK8_37280, NK8_40130, NK8_44140, NK8_45870, NK8_48780, NK8_51190, NK8_52140, NK8_57460, NK8_64070, NK8_69420, NK8_77160, NK8_79420.
(3R)-3-Hydroxyoctadecanoyl-[acyl-carrier protein] => (2E)-Octadecenoyl-[acp]. (3R)-3-Hydroxyoctadecanoyl-[acyl-carrier protein] <=> (2E)-Octadecenoyl-[acp] + H2O (R07764, EC 2.3.1.-, 4.2.1.-). Catalysed by 3-hydroxyacyl-[acyl-carrier-protein] dehydratase: fabZ.
(2E)-Octadecenoyl-[acp] => Octadecanoyl-[acyl-carrier protein]. (2E)-Octadecenoyl-[acp] + NADH + H+ <=> Octadecanoyl-[acyl-carrier protein] + NAD+ (R07765, EC 1.3.1.9). Catalysed by enoyl-[acyl-carrier protein] reductase I: fabI.
Links Stearoyl-CoA and Oleoyl-CoA. Stearoyl-CoA + 2 Ferrocytochrome b5 + Oxygen + 2 H+ <=> Oleoyl-CoA + 2 Ferricytochrome b5 + 2 H2O (R02222, EC 1.14.19.1). Catalysed by stearoyl-CoA desaturase (Delta-9 desaturase): NK8_06170.

Modules complete in this genome
beta-Oxidation, acyl-CoA synthesis (M00086)
Fatty acid biosynthesis, initiation (M00082)
Fatty acid biosynthesis, elongation (M00083)
beta-Oxidation (M00087)
